Phenylalanine metabolism in an organism or community that the file does not name
Subsystem of 1496.5998.PATRIC.KEGGprot.bhi (csbl/cdifficile_diet_interactions), a genome-scale metabolic model of an organism or community that the file does not name. It holds 13 reactions and 35 genes.
The model file names no subsystems; reactions are grouped by the subsystem or pathway that their identifiers have in BiGG, VMH, KEGG or MetaCyc, so a group may be only a fragment of its pathway.
The model names genes by KEGG entries, such as pdc:CDIF630_03092. These are probably homologs, not this organism's own genes.

- Phenylpyruvate + L-Glutamate <=> L-Phenylalanine + 2-Oxoglutarate in the cytosol. Phenylalanine Transaminase (EC 2.6.1.1, 2.6.1.5, 2.6.1.57), encoded by pdc:CDIF630_03092 or cdf:CD630_23820 or cdf:CD630_13390 or cdf:CD630_15490 or cdf:CD630_01070 or tep:TepRe1_2041 or cdf:CD630_22000 or mdv:C5Q96_00430.
- O2 + L-Phenylalanine => H2O + CO2 + 2-Phenylacetamide in the cytosol. L-phenylalanine:oxygen oxidoreductase (decarboxylating) (EC 1.11.1.21, 1.11.1.7, 1.13.12.9), no gene assigned.
- 2-Phenylacetamide + H2O + H+ <=> NH3 + PACT in the cytosol. 2-phenylacetamide amidohydrolase (EC 3.5.1.4), encoded by vei:Veis_0353 or fbt:D770_25305 or lagg:B0E33_10030.
- PACT + ATP + CoA => Phenylacetyl-CoA + PPi + AMP + 2 H+ in the cytosol. Phenylacetate-Coa Ligase (EC 6.2.1.30), encoded by dalk:DSCA_28400 or dwd:DSCW_47150 or dba:Dbac_1405.
- Hippurate + H2O <=> Glycine + Benzoate in the cytosol. N-Benzoylglycine amidohydrolase (EC 3.5.1.32), encoded by neo:CYG48_17335 or cpau:EHF44_05290 or roy:G3A56_12125 or bage:BADSM9389_38660 or bapi:BBC0122_000750 or cjj:CJJ81176_1004 or ear:CCG31310 or ngg:RG540_CH38170 or rjg:CCGE525_33350 or eal:EAKF1_ch1950c or sht:KO02_09355 or ngl:RG1141_CH37520.
- (E)-Cinnamate + NADH + O2 + H+ => cis-3-(3-Carboxyethenyl)-3,5-cyclohexadiene-1,2-diol + NAD in the cytosol. trans-Cinnamate,NADH:oxygen oxidoreductase (2,3-hydroxylating) (EC 1.14.12.19), encoded by mten:GWK48_09685.
- NAD + CoA + Acetaldehyde <=> NADH + Acetyl-CoA + H+ in the cytosol. Acetaldehyde Dehydrogenase (Acetylating) (EC 1.2.1.10), encoded by cdc:CD196_1792 or cdf:CD630_03340 or pdc:CDIF630_03250.
- Acetyl-CoA + Succinyl-CoA <=> 3-Oxoadipyl-CoA + CoA in the cytosol. Succinyl-CoA:acetyl-CoA C-acyltransferase (EC 2.3.1.-, 2.3.1.16, 2.3.1.174), no gene assigned.
- (3S)-3-Hydroxyadipyl-CoA + NAD <=> 3-Oxoadipyl-CoA + NADH + H+ in the cytosol. 3-Hydroxyadipyl-Coa Dehydrogenase (EC 1.1.1.157, 1.1.1.35), encoded by cdf:CD630_10580.
- O2 + Phenylpyruvate => 2-Hydroxyphenylacetate + CO2 in the cytosol. Phenylpyruvate Dioxygenase (EC 1.13.11.27), encoded by eta:ETA_15010.
- NADH + H+ + (E)-Cinnamate <=> Phenylpropanoate + NAD in the cytosol. Phenylpropanoate:NAD+ delta2-oxidoreductase (EC 1.3.1.31), encoded by twi:Thewi_0323 or tep:TepRe1_1798.
- Phenylpropanoate + NADH + O2 + H+ => cis-3-(3-carboxyethyl)-3,5-cyclohexadiene-1,2-diol + NAD in the cytosol. 3-phenylpropanoate,NADH:oxygen oxidoreductase (2,3-hydroxylating) (EC 1.14.12.19), encoded by mten:GWK48_09685.
- Caffeoyl-CoA + S-Adenosyl-L-methionine <=> Feruloyl-CoA + S-Adenosyl-homocysteine + H+ in the cytosol. Caffeoyl-CoA O-methyltransferase (EC 2.1.1.104), encoded by bce:BC4378.